# Cardiolipin Biosynthesis CL(14:0/14:0/16:0/20:3(8Z,11Z,14Z)) (SMP0082699, PW083717)

Organism: Caenorhabditis elegans
Category: Metabolic

## Summary
Cardiolipin (CL) is an important component of the inner mitochondrial membrane where it constitutes about 20% of the total lipid composition. It is essential for the optimal function of numerous enzymes that are involved in mitochondrial energy metabolism (Wikipedia). Cardiolipin biosynthesis occurs mainly in the mitochondria, but there also exists an alternative synthesis route for CDP-diacylglycerol that takes place in the endoplasmic reticulum. This second route may supplement this pathway. All membrane-localized enzymes are coloured dark green in the image. First, dihydroxyacetone phosphate (or glycerone phosphate) from glycolysis is used by the cytosolic enzyme glycerol-3-phosphate dehydrogenase [NAD(+)] to synthesize sn-glycerol 3-phosphate. Second, the mitochondrial outer membrane enzyme glycerol-3-phosphate acyltransferase esterifies an acyl-group to the sn-1 position of sn-glycerol 3-phosphate to form 1-acyl-sn-glycerol 3-phosphate (lysophosphatidic acid or LPA). Third, the enzyme 1-acyl-sn-glycerol-3-phosphate acyltransferase converts LPA into phosphatidic acid (PA or 1,2-diacyl-sn-glycerol 3-phosphate) by esterifying an acyl-group to the sn-2 position of the glycerol backbone. PA is then transferred to the inner mitochondrial membrane to continue cardiolipin synthesis. Fourth, magnesium-dependent phosphatidate cytidylyltransferase catalyzes the conversion of PA into CDP-diacylglycerol. Fifth, CDP-diacylglycerol--glycerol-3-phosphate 3-phosphatidyltransferase synthesizes phosphatidylglycerophosphate (PGP). Sixth, phosphatidylglycerophosphatase and protein-tyrosine phosphatase dephosphorylates PGP to form phosphatidylglycerol (PG). Last, cardiolipin synthase catalyzes the synthesis of cardiolipin by transferring a phosphatidyl group from a second CDP-diacylglycerol to PG.

## Steps
1. NADH + Dihydroxyacetone phosphate + Hydrogen Ion => NAD + Glycerol 3-phosphate; enzyme: Glycerol-3-phosphate dehydrogenase [NAD(+)], cytoplasmic (gpdh-2)
2. Tetradecanoyl-CoA + Glycerol 3-phosphate => Coenzyme A + LPA(14:0/0:0); enzyme: Probable glycerol-3-phosphate acyltransferase, mitochondrial (acl-6)
3. LPA(14:0/0:0) + Tetradecanoyl-CoA => Coenzyme A + PA(14:0/14:0); enzyme: Putative 1-acyl-sn-glycerol-3-phosphate acyltransferase acl-1 (acl-1)
4. Transport: PA(14:0/14:0) [Mitochondrial Outer Membrane] => PA(14:0/14:0) [Mitochondrial Inner Membrane]
5. PA(14:0/14:0) + Cytidine triphosphate => CDP-DG(14:0/14:0) + Pyrophosphate; enzyme: Phosphatidate cytidylyltransferase (cdgs-1); EC 2.7.7.41
6. CDP-DG(14:0/14:0) + Glycerol 3-phosphate => Cytidine monophosphate + PGP(14:0/14:0); enzyme: CDP-diacylglycerol--glycerol-3-phosphate 3-phosphatidyltransferase (pgs-1); EC 2.7.8.5
7. Water + PGP(14:0/14:0) => PG(14:0/14:0) + Phosphate; enzyme: Uncharacterized protein (F13D11.3)
8. PG(14:0/14:0) + CDP-DG(16:0/20:3(8Z,11Z,14Z)) => Cytidine monophosphate + CL(14:0/14:0/16:0/20:3(8Z,11Z,14Z)); enzyme: Probable cardiolipin synthase (CMP-forming) (crls-1)

## Linked pathways
Glycolysis via Dihydroxyacetone phosphate

## Proteins
Probable glycerol-3-phosphate dehydrogenase 2 (gpdh-2, P34517); Probable cardiolipin synthase (CMP-forming) (crls-1, O01916); Uncharacterized protein (F13D11.3, Q19388); CDP-diacylglycerol--glycerol-3-phosphate 3-phosphatidyltransferase (pgs-1, Q9BL79); Phosphatidate cytidylyltransferase (cdgs-1, P53439); Putative 1-acyl-sn-glycerol-3-phosphate acyltransferase acl-1 (acl-1, Q93841); Probable glycerol-3-phosphate acyltransferase, mitochondrial (acl-6, Q22949)

## Metabolites
CDP-DG(14:0/14:0); CDP-DG(16:0/20:3(8Z,11Z,14Z)); CL(14:0/14:0/16:0/20:3(8Z,11Z,14Z)); Coenzyme A; Cytidine monophosphate; Cytidine triphosphate; Dihydroxyacetone phosphate; Glycerol 3-phosphate; Hydrogen Ion; LPA(14:0/0:0); NAD; NADH; PA(14:0/14:0); PG(14:0/14:0); PGP(14:0/14:0); Phosphate; Pyrophosphate; Tetradecanoyl-CoA; Water